A KEGG organism pathway
Organism: Salmonella enterica subsp. enterica serovar Paratyphi A AKU12601 (Prokaryotes > Bacteria > Enterobacteria > Salmonella)
Projected from a reference pathway through KEGG orthologs, so not all of it need apply to this organism.

[Reaction sequence 1]
1) L-Valine <=> 3-Methyl-2-oxobutanoic acid. L-Valine + 2-Oxoglutarate <=> 3-Methyl-2-oxobutanoic acid + L-Glutamate (R01214, EC 2.6.1.42). Catalysed by branched-chain amino acid aminotransferase: SSPA3487.
2) 3-Methyl-2-oxobutanoic acid => 2-Dehydropantoate. 5,10-Methylenetetrahydrofolate + 3-Methyl-2-oxobutanoic acid + H2O <=> Tetrahydrofolate + 2-Dehydropantoate (R01226, EC 2.1.2.11). Catalysed by 3-methyl-2-oxobutanoate hydroxymethyltransferase: SSPA0184.
3) 2-Dehydropantoate <=> (R)-Pantoate. (R)-Pantoate + NADP+ <=> 2-Dehydropantoate + NADPH + H+ (R02472, EC 1.1.1.169). Catalysed by 2-dehydropantoate 2-reductase: SSPA0277, SSPA2131.
4) New starting compound: L-Aspartate => beta-Alanine. L-Aspartate <=> beta-Alanine + CO2 (R00489, EC 4.1.1.11). Catalysed by aspartate 1-decarboxylase: SSPA0182.
5) (R)-Pantoate + beta-Alanine => Pantothenate. ATP + (R)-Pantoate + beta-Alanine <=> AMP + Diphosphate + Pantothenate (R02473, EC 6.3.2.1). Catalysed by pantoate--beta-alanine ligase: SSPA0183.

[Reaction sequence 2]
1) Pantothenate => D-4'-Phosphopantothenate. ATP + Pantothenate <=> ADP + D-4'-Phosphopantothenate (R03018, EC 2.7.1.33). Catalysed by type I pantothenate kinase: SSPA3697.
2) D-4'-Phosphopantothenate => (R)-4'-Phosphopantothenoyl-L-cysteine. CTP + D-4'-Phosphopantothenate + L-Cysteine <=> CMP + Diphosphate + (R)-4'-Phosphopantothenoyl-L-cysteine (R04231, EC 6.3.2.5). Catalysed by phosphopantothenoylcysteine decarboxylase / phosphopantothenate---cysteine ligase: SSPA3345.
3) (R)-4'-Phosphopantothenoyl-L-cysteine => Pantetheine 4'-phosphate. (R)-4'-Phosphopantothenoyl-L-cysteine <=> Pantetheine 4'-phosphate + CO2 (R03269, EC 4.1.1.36). Catalysed by phosphopantothenoylcysteine decarboxylase / phosphopantothenate---cysteine ligase: SSPA3345.
4) Pantetheine 4'-phosphate <=> Dephospho-CoA. ATP + Pantetheine 4'-phosphate <=> Diphosphate + Dephospho-CoA (R03035, EC 2.7.7.3). Catalysed by pantetheine-phosphate adenylyltransferase: SSPA3340.
5) Dephospho-CoA => CoA. ATP + Dephospho-CoA <=> ADP + CoA (R00130, EC 2.7.1.24). Catalysed by dephospho-CoA kinase: SSPA0140.

[Further reactions]
- Pantetheine 4'-phosphate <=> Dephospho-CoA. Dephospho-CoA + H2O <=> Pantetheine 4'-phosphate + AMP (R03036, EC 3.6.1.9). Catalysed by nucleoside triphosphate diphosphatase: SSPA2618.
- CoA + Apo-[acyl-carrier protein] => Acyl-carrier protein + Adenosine 3',5'-bisphosphate. CoA + Apo-[acyl-carrier protein] <=> Adenosine 3',5'-bisphosphate + Acyl-carrier protein (R01625, EC 2.7.8.7, 2.7.8.-). Catalysed by holo-[acyl-carrier protein] synthase: SSPA0273; 4'-phosphopantetheinyl transferase: SSPA3206.
- Acyl-carrier protein => Pantetheine 4'-phosphate + Apo-[acyl-carrier protein]. Acyl-carrier protein + H2O <=> Pantetheine 4'-phosphate + Apo-[acyl-carrier protein] (R01623, EC 3.1.4.14). Catalysed by acyl carrier protein phosphodiesterase: SSPA2163.
- Pyruvate => (S)-2-Acetolactate. (S)-2-Acetolactate + CO2 <=> 2 Pyruvate (R00226, EC 2.2.1.6). Catalysed by acetolactate synthase I/II/III large subunit: SSPA0114, SSPA3404, SSPA3485; acetolactate synthase I/III small subunit: SSPA0115, SSPA3403; acetolactate synthase II small subunit: SSPA3486.
- (S)-2-Acetolactate => (R)-2,3-Dihydroxy-3-methylbutanoate. (R)-2,3-Dihydroxy-3-methylbutanoate + NADP+ <=> (S)-2-Acetolactate + NADPH + H+ (R04439, EC 1.1.1.86). Catalysed by ketol-acid reductoisomerase: SSPA3493.
- (R)-2,3-Dihydroxy-3-methylbutanoate => 3-Methyl-2-oxobutanoic acid. (R)-2,3-Dihydroxy-3-methylbutanoate <=> 3-Methyl-2-oxobutanoic acid + H2O (R04441, EC 4.2.1.9). Catalysed by dihydroxy-acid dehydratase: SSPA3488.
- 5,6-Dihydrouracil <=> Uracil. 5,6-Dihydrouracil + NAD+ <=> Uracil + NADH + H+ (R00977, EC 1.3.1.1). Catalysed by dihydropyrimidine dehydrogenase (NAD+) subunit PreT: SSPA0624; dihydropyrimidine dehydrogenase (NAD+) subunit PreA: SSPA0623.
- Pantetheine => Pantetheine 4'-phosphate. ATP + Pantetheine <=> ADP + Pantetheine 4'-phosphate (R02971, EC 2.7.1.33). Catalysed by type I pantothenate kinase: SSPA3697.
- N-((R)-Pantothenoyl)-L-cysteine => (R)-4'-Phosphopantothenoyl-L-cysteine. ATP + N-((R)-Pantothenoyl)-L-cysteine <=> ADP + (R)-4'-Phosphopantothenoyl-L-cysteine (R04391, EC 2.7.1.33). Catalysed by type I pantothenate kinase: SSPA3697.

[Compounds on the reference map, across all species]
CoA; Pyruvate; L-Aspartate; Adenosine 3',5'-bisphosphate; L-Cysteine; beta-Alanine; Uracil; 3-Methyl-2-oxobutanoic acid; L-Valine; Acyl-carrier protein; 5,6-Dihydrouracil; (R)-Pantoate; Spermine; Pantetheine; Pantothenate; Dephospho-CoA; 2-Dehydropantoate; (R)-4-Dehydropantoate; (R)-3,3-Dimethylmalate; Pantetheine 4'-phosphate; 3-Ureidopropionate; D-4'-Phosphopantothenate; Apo-[acyl-carrier protein]; N-((R)-Pantothenoyl)-L-cysteine; (R)-2,3-Dihydroxy-3-methylbutanoate; (R)-4'-Phosphopantothenoyl-L-cysteine; 3-Aminopropanal; Pantothenol; (S)-2-Acetolactate; (R)-4-Phosphopantoate

Name of this pathway: Pantothenate and CoA biosynthesis - Salmonella enterica subsp. enterica serovar Paratyphi A AKU12601
KEGG pathway sek00770
Class: Metabolism > Metabolism of cofactors and vitamins

[Modules complete in this genome]
- Valine/isoleucine biosynthesis, pyruvate => valine / 2-oxobutanoate => isoleucine (M00019)
- Pantothenate biosynthesis, valine/L-aspartate => pantothenate (M00119)
- Coenzyme A biosynthesis, pantothenate => CoA (M00120)

[Related pathways]
- Glycolysis / Gluconeogenesis; Pyrimidine metabolism; Alanine, aspartate and glutamate metabolism; Cysteine and methionine metabolism; Arginine and proline metabolism; beta-Alanine metabolism; Propanoate metabolism
